One subsystem of Path2Models BMID000000140822, a genome-scale metabolic model of Pantoea ananatis LMG 5342: 14 reactions and 22 genes.
The model assigns no subsystems; reactions are grouped by the KEGG pathway of their KEGG reaction, so a group may be only a fragment of its pathway. Arrows are two-way because the pipeline did not curate directions.

1. UDP-N-acetylmuramoyl-L-alanyl-D-glutamyl-meso-2,6-diaminoheptanedioate:D-alanyl-D-alanine ligase(ADP-forming), EC 6.3.2.10, 6.3.2.15
   H(+) + UDP-N-acetylmuramoyl-L-alanyl-D-glutamyl-6-carboxy-L-lysyl-D-alanyl-D-alanine + ADP + phosphate <=> UDP-N-acetylmuramoyl-L-alanyl-D-gamma-glutamyl-meso-2,6-diaminoheptanedioate(4-) + ATP + D-alanyl-D-alanine  (intracellular)
   Genes: PANA5342_3595 or MetaCyc_GJWO_3655_MONOMER
   KEGG R04617

2. D-alanine:D-alanine ligase (ADP-forming), EC 6.3.2.4
   H(+) + D-alanyl-D-alanine + ADP + phosphate <=> 2 D-alanine zwitterion + ATP  (intracellular)
   Genes: PANA5342_0611 or PANA5342_3589 or MetaCyc_GJWO_630_MONOMER or MetaCyc_GJWO_3649_MONOMER
   KEGG R01150

3. UDP-N-acetylmuramoyl-L-alanyl-D-glutamyl-L-lysine:alanyl-D-alanine ligase (ADP-forming), EC 6.3.2.10
   H(+) + ADP + UDP-N-acetyl-alpha-D-muramoyl-L-alanyl-gamma-D-glutamyl-L-lysyl-D-alanyl-D-alanine + phosphate <=> ATP + D-alanyl-D-alanine + UDP-N-acetylmuramoyl-L-alanyl-D-gamma-glutamyl-L-lysine(3-)  (intracellular)
   Genes: PANA5342_3595
   KEGG R04573

4. UDP-N-acetylmuramoyl-L-alanyl-D-glutamate:(L)-meso-2,6-diaminoheptanedioate gamma-ligase (ADP-forming), EC 6.3.2.13
   H(+) + UDP-N-acetylmuramoyl-L-alanyl-D-gamma-glutamyl-meso-2,6-diaminoheptanedioate(4-) + ADP + phosphate <=> ATP + meso-2,6-diaminopimelic acid dizwitterion + UDP-N-acetylmuramoyl-L-alanyl-D-glutamate(4-)  (intracellular)
   Genes: PANA5342_3596 or MetaCyc_GJWO_3656_MONOMER
   KEGG R02788

5. UDP-N-acetylmuramoyl-L-alanine:D-glutamate ligase(ADP-forming), EC 6.3.2.9
   H(+) + ADP + phosphate + UDP-N-acetylmuramoyl-L-alanyl-D-glutamate(4-) <=> UDP-N-acetylmuramoyl-L-alaninate(3-) + ATP + D-glutamate  (intracellular)
   Genes: PANA5342_3593 or MetaCyc_GJWO_3653_MONOMER
   KEGG R02783

6. UDP-N-acetylmuramate:L-alanine ligase (ADP-forming), EC 6.3.2.8
   H(+) + UDP-N-acetylmuramoyl-L-alaninate(3-) + ADP + phosphate <=> ATP + L-alanine zwitterion + UDP-N-acetyl-alpha-D-muramate  (intracellular)
   Genes: PANA5342_3590 or MetaCyc_GJWO_3650_MONOMER
   KEGG R03193

7. UDP-N-acetylmuramate:NADP+ oxidoreductase, EC 1.1.1.158
   H(+) + NADH(2-) + UDP-N-acetyl-3-O-(1-carboxylatovinyl)-alpha-D-glucosamine <=> UDP-N-acetyl-alpha-D-muramate + NAD(+)  (intracellular)
   Genes: PANA5342_4221
   KEGG R03191

8. UDP-N-acetylmuramate:NADP+ oxidoreductase, EC 1.1.1.158
   H(+) + UDP-N-acetyl-3-O-(1-carboxylatovinyl)-alpha-D-glucosamine + NADPH <=> NADP(+) + UDP-N-acetyl-alpha-D-muramate  (intracellular)
   Genes: PANA5342_4221 or MetaCyc_GJWO_4295_MONOMER
   KEGG R03192

9. undecaprenyl-diphosphate phosphohydrolase, EC 3.6.1.27
   H2O + Undecaprenyl diphosphate <=> H(+) + ditrans,octacis-undecaprenyl phosphate + phosphate  (intracellular)
   Genes: PANA5342_0674 or MetaCyc_GJWO_694_MONOMER
   KEGG R05627

10. UDPMurAc(oyl-L-Ala-D-gamma-Glu-L-Lys-D-Ala-D-Ala):undecaprenyl-phosphate phospho-N-acetylmuramoyl-pentapeptide-transferase, EC 2.7.8.13
   undecaprenyldiphosphonato-N-acetylmuramoyl-L-alanyl-D-gamma-glutamyl-L-lysyl-D-alanyl-D-alanine + UMP(2-) <=> UDP-N-acetyl-alpha-D-muramoyl-L-alanyl-gamma-D-glutamyl-L-lysyl-D-alanyl-D-alanine + ditrans,octacis-undecaprenyl phosphate  (intracellular)
   Genes: PANA5342_3594
   KEGG R05629

11. UDP-N-acetylmuramoyl-L-alanyl-gamma-D-glutamyl-meso-2,6-diaminopimeloyl-D-alanyl-D-alanine:undecaprenyl-phosphate phospho-N-acetylmuramoyl-pentapeptide-transferase, EC 2.7.8.13
   UDP-N-acetylmuramoyl-L-alanyl-D-glutamyl-6-carboxy-L-lysyl-D-alanyl-D-alanine + ditrans,octacis-undecaprenyl phosphate <=> N-acetylmuramoyl-L-alanyl-D-glutamyl-meso-2,6-diaminopimelyl-D-alanyl-D-alanine-diphosphoundecaprenol + UMP(2-)  (intracellular)
   Genes: PANA5342_3594 or MetaCyc_GJWO_3654_MONOMER
   KEGG R05630

12. UDP-N-acetyl-D-glucosamine:undecaprenyl-diphospho-N-acetylmuramoyl-L-alanyl-gamma-D-glutamyl-meso-2,6-diaminopimeloyl-D-alanyl-D-alanine 4-beta-N-acetylglucosaminlytransferase, EC 2.4.1.227
   H(+) + N-acetylmuramoyl-L-alanyl-D-glutamyl-meso-2,6-diaminopimelyl-D-alanyl-D-alanine-diphosphoundecaprenyl-N-acetylglucosamine + UDP <=> N-acetylmuramoyl-L-alanyl-D-glutamyl-meso-2,6-diaminopimelyl-D-alanyl-D-alanine-diphosphoundecaprenol + UDP-N-acetyl-alpha-D-glucosamine(2-)  (intracellular)
   Genes: PANA5342_3591 or MetaCyc_GJWO_3651_MONOMER
   KEGG R05032, R06174

13. Phosphoenolpyruvate:UDP-N-acetyl-D-glucosamine 1-carboxyvinyl-transferase, EC 2.5.1.7
   UDP-N-acetyl-alpha-D-glucosamine(2-) + phosphoenolpyruvate <=> UDP-N-acetyl-3-O-(1-carboxylatovinyl)-alpha-D-glucosamine + phosphate  (intracellular)
   Genes: PANA5342_3862 or MetaCyc_GJWO_3927_MONOMER
   KEGG R00660

14. UDP-N-acetyl-D-glucosamine:N-acetyl-alpha-D-muramyl(oyl-L-Ala-gamma-D-Glu-L-Lys-D-Ala-D-Ala)-diphosphoundecaprenol 4-beta-N-acetylglucosaminlytransferase, EC 2.4.1.227
   H(+) + undecaprenyldiphosphonato-N-acetyl-(N-acetylglucosaminyl)muramoyl-L-alanyl-gamma-D-glutamyl-L-lysyl-D-alanyl-D-alanine + UDP <=> undecaprenyldiphosphonato-N-acetylmuramoyl-L-alanyl-D-gamma-glutamyl-L-lysyl-D-alanyl-D-alanine + UDP-N-acetyl-alpha-D-glucosamine(2-)  (intracellular)
   Genes: PANA5342_3591 or MetaCyc_GJWO_3651_MONOMER
   KEGG R05662, R06173

Subsystem: Peptidoglycan biosynthesis